AGORA2 Streptococcus pneumoniae MNZ11b: Plant polysaccharide degradation
Organism: Streptococcus pneumoniae MNZ11b
8 reactions and 2 genes.

- H2O + Melibiose => D-Galactose + D-glucose in the cytosol. a-galactosidase (melibiose) (EC 3.2.1.22), encoded by SP3UMMC_RS0102120 or SP3UMMC_RS0107320.
- H2O + Stachyose <=> D-Galactose + Raffinose in the cytosol. a-galactosidase (stachyose) (EC 3.2.1.22), encoded by SP3UMMC_RS0107320 or SP3UMMC_RS0102120.
- H2O + Raffinose => D-Galactose + Sucrose in the cytosol. Raffinose galactohydrolase (EC 3.2.1.22), encoded by SP3UMMC_RS0107320 or SP3UMMC_RS0102120.
- H2O + Sucrose => D-Fructose + D-glucose in the cytosol. sucrose hydrolyzing enzyme (EC 3.2.1.26), no gene assigned.
- 29 H2O + Chicory inulin => 29 D-Fructose + D-glucose in the cytosol. Inulin degradation by beta-2->1-fructanase, no gene assigned.
- 2 H2O + Kestose (2 fru, 1 glc inulin-type fructo-oligosaccharide) => 2 D-Fructose + D-glucose in the extracellular space. Beta-2-1 fructan degradation, extracellular (EC 3.2.1.65), no gene assigned.
- 4 H2O + Kestopentaose (4 fru, 1 glc inulin-type fructo-oligosaccharide) => 4 D-Fructose + D-glucose in the extracellular space. Beta-2-1 fructan degradation, extracellular (EC 3.2.1.65), no gene assigned.
- 3 H2O + Kestotetraose (3 fru, 1 glc inulin-type fructo-oligosaccharide) => 3 D-Fructose + D-glucose in the extracellular space. Beta-2-1 fructan degradation, extracellular (EC 3.2.1.65), no gene assigned.

Genes: SP3UMMC_RS0102120, SP3UMMC_RS0107320